Geraniol degradation in Escherichia coli FDA517
Subsystem of AGORA2 Escherichia coli FDA517, a genome-scale metabolic model of Escherichia coli FDA517, version 2.01. It holds 4 reactions and 8 genes.

1. geranyl-diphosphate diphosphate-lyase [(3R)-linalool-forming] (GDPDPL)
   Geranyl diphosphate + H2O ⇌ (3R)-Linalool + Diphosphate  (cytosol)
   Genes: WP_000424181.1 or ECFDA517_RS06930

2. geranial:NAD+ oxidoreductase (GRNLOR)
   H2O + NAD+ + trans-Citral ⇌ Geranic acid + 2 H+ + NADH  (cytosol)
   Genes: ECFDA517_RS23970 or WP_000799956.1

3. 3-hydroxy-5-methylhex-4-enoyl-CoA:NAD+ oxidoreductase (HMHOR)
   3-Hydroxy-5-methylhex-4-enoyl-CoA + NAD+ ⇌ 5-Methyl-3-oxo-4-hexenoyl-CoA + H+ + NADH  (cytosol)
   Genes: ECFDA517_RS18190 or ECFDA517_RS26615

4. 3-hydroxy-3-(4-methylpent-3-en-1-yl)glutaryl-CoA acetate-lyase (HMPGCOAAL)
   3-Hydroxy-3-(4-methylpent-3-en-1-yl)glutaryl-CoA ⇌ 7-Methyl-3-oxo-6-octenoyl-CoA + Acetate  (cytosol)
   Genes: WP_000224714.1 or ECFDA517_RS23005